Cardiolipin Biosynthesis CL(18:1(9Z)/20:2(11Z,14Z)/20:2(11Z,14Z)/16:1(9Z)) (SMP0292682)

Organism: Mus musculus
Category: Metabolite Pathway / Metabolic

Summary
Cardiolipin (CL) is an important component of the inner mitochondrial membrane where it constitutes about 20% of the total lipid composition. It is essential for the optimal function of numerous enzymes that are involved in mitochondrial energy metabolism (Wikipedia). Cardiolipin biosynthesis occurs mainly in the mitochondria, but there also exists an alternative synthesis route for CDP-diacylglycerol that takes place in the endoplasmic reticulum. This second route may supplement this pathway. All membrane-localized enzymes are coloured dark green in the image. First, dihydroxyacetone phosphate (or glycerone phosphate) from glycolysis is used by the cytosolic enzyme glycerol-3-phosphate dehydrogenase [NAD(+)] to synthesize sn-glycerol 3-phosphate. Second, the mitochondrial outer membrane enzyme glycerol-3-phosphate acyltransferase esterifies an acyl-group to the sn-1 position of sn-glycerol 3-phosphate to form 1-acyl-sn-glycerol 3-phosphate (lysophosphatidic acid or LPA). Third, the enzyme 1-acyl-sn-glycerol-3-phosphate acyltransferase converts LPA into phosphatidic acid (PA or 1,2-diacyl-sn-glycerol 3-phosphate) by esterifying an acyl-group to the sn-2 position of the glycerol backbone. PA is then transferred to the inner mitochondrial membrane to continue cardiolipin synthesis. Fourth, magnesium-dependent phosphatidate cytidylyltransferase catalyzes the conversion of PA into CDP-diacylglycerol. Fifth, CDP-diacylglycerol--glycerol-3-phosphate 3-phosphatidyltransferase synthesizes phosphatidylglycerophosphate (PGP). Sixth, phosphatidylglycerophosphatase and protein-tyrosine phosphatase dephosphorylates PGP to form phosphatidylglycerol (PG). Last, cardiolipin synthase catalyzes the synthesis of cardiolipin by transferring a phosphatidyl group from a second CDP-diacylglycerol to PG. It requires a divalent metal cation cofactor.

Reactions among these elements
1. Dihydroxyacetone phosphate + NADH => Glycerol 3-phosphate + NAD; catalysed by Glycerol-3-phosphate dehydrogenase [NAD(+)], cytoplasmic (Gpd1)
2. Oleoyl-CoA + Glycerol 3-phosphate => Coenzyme A + LysoPA(18:1(9Z)/0:0); catalysed by Glycerol-3-phosphate acyltransferase (Gpam), glycerol-3-phosphate acyltransferase
3. LysoPA(18:1(9Z)/0:0) + Eicosadienoyl-CoA => Coenzyme A + PA(18:1(9Z)/20:2(11Z,14Z)); catalysed by 1-Acyl-sn-glycerol-3-phosphate acyltransferase epsilon

Proteins
Glycerol-3-phosphate dehydrogenase [NAD(+)], cytoplasmic (Gpd1, P13707); Glycerol-3-phosphate dehydrogenase [NAD(+)], cytoplasmic (Gpd1, Q5DTS5); 1-Acyl-sn-glycerol-3-phosphate acyltransferase epsilon (Agpat5, Q9D1E8); 1-acyl-sn-glycerol-3-phosphate acyltransferase epsilon (Agpat5, Q8CGN6); Phosphatidate cytidylyltransferase 2 (Cds2, Q99L43); Phosphatidate cytidylyltransferase 2 (Cds2, Q6NSU1); CDP-diacylglycerol--glycerol-3-phosphate 3-phosphatidyltransferase, mitochondrial (Pgs1, Q8BHF7); CDP-diacylglycerol--glycerol-3-phosphate 3-phosphatidyltransferase, mitochondrial (Pgs1, Q8R4R7); Phosphatidylglycerophosphatase and protein-tyrosine phosphatase 1 (Ptpmt1, Q66GT5); Phosphatidylglycerophosphatase and protein-tyrosine phosphatase 1 (Ptpmt1, Q9D622); Glycerol-3-phosphate acyltransferase; Cardiolipin synthase

Genes in the diagram
Gpam, Crls1

Metabolites
Coenzyme A; Cytidine monophosphate; Cytidine triphosphate; Dihydroxyacetone phosphate; Eicosadienoyl-CoA; Glycerol 3-phosphate; Hydrogen Ion; LysoPA(18:1(9Z)/0:0); NAD; NADH; Oleoyl-CoA; PA(18:1(9Z)/20:2(11Z,14Z)); PG(16:0/16:0); Phosphate; Pyrophosphate; Water

References
PMID 3027100, PMID 3755721, PMID 3015943, PMID 1721057, PMID 16682971, PMID 16141072